Biosynthesis of ansamycins in Mycoplasma agalactiae
Subsystem of Path2Models BMID000000141788, a genome-scale metabolic model of Mycoplasma agalactiae. It holds 1 reaction and 1 gene.
The model assigns no subsystems; reactions are grouped by the KEGG pathway of their KEGG reaction, so a group may be only a fragment of its pathway. Arrows are two-way because the pipeline did not curate directions.

1. sedoheptulose-7-phosphate:D-glyceraldehyde-3-phosphate glycolaldehydetransferase (MNXR60191_i), EC 2.2.1.-, 2.2.1.1
   sedoheptulose 7-phosphate(2-) + 1-deoxy-1-imino-D-erythrose 4-phosphate ⇌ 3-amino-3-deoxy-D-fructose 6-phosphate + D-ribose 5-phosphate  (intracellular)
   Genes: MAGa1930